One subsystem of gimme_output (diCenzo-GC/Tn-Core), a genome-scale metabolic model of an organism or community that the file does not name: 21 reactions and 22 genes.
The model file names no subsystems; reactions are grouped by the subsystem or pathway that their identifiers have in BiGG, VMH, KEGG or MetaCyc, so a group may be only a fragment of its pathway.

reaction | equation | compartment | EC | gene rule | PMID
L-Alanyl-tRNA(Ala) synthetase | H+ + ATP + L-Alanine + tRNA(Ala) => PPi + AMP + L-Alanyl-tRNA | cytosol | 6.1.1.7 | smc00475 | -
L-Arginyl-tRNA(Arg) synthetase | H+ + ATP + L-Arginine + tRNA(Arg) => PPi + AMP + L-Arginyl-tRNA | cytosol | 6.1.1.19 | smc02073 | -
L-Aspartyl-tRNA(Asn) synthetase | H+ + ATP + L-Aspartate + tRNA(Asp) => PPi + AMP + Asp-tRNA(Asn) | cytosol | 6.1.1.23 | unknown gene | -
L-Aspartyl-tRNA(Asn) amidotransferase | ATP + H2O + L-Asparagine + Asp-tRNA(Asn) => H+ + ADP + Phosphate + L-Glutamate + Asn-tRNA(Asn) | cytosol | 6.3.5.6 | smc01350 and smc01352 and smc01353 | -
L-Glutamyl-tRNA(Gln) synthetase | H+ + ATP + L-Glutamate + tRNA(Gln) => PPi + AMP + Glu-tRNA(Gln) | cytosol | 6.1.1.24 | unknown gene | -
L-Glutamyl-tRNA(Gln) amidotransferase | ATP + H2O + L-Glutamine + Glu-tRNA(Gln) => H+ + ADP + Phosphate + L-Glutamate + Gln-tRNA(Gln) | cytosol | 6.3.5.7 | smc01350 and smc01352 and smc01353 | -
L-Aspartyl-tRNA(Asp) synthetase | H+ + ATP + L-Aspartate + tRNA(Asp) => PPi + AMP + L-Aspartyl-tRNA(Asp) | cytosol | 6.1.1.12, 6.1.1.23 | smc01756 | -
L-Cysteinyl-tRNA(Cys) synthetase | H+ + ATP + L-Cysteine + tRNA(Cys) => PPi + AMP + L-Cysteinyl-tRNA(Cys) | cytosol | 6.1.1.16 | smc02551 | -
L-Glycyl-tRNA(Gly) synthetase | Glycine + H+ + ATP + tRNA(Gly) => PPi + AMP + Glycyl-tRNA(Gly) | cytosol | 6.1.1.14 | smc00851 and smc00855 | -
L-Isoleucyl:tRNA(Ile) synthetase | H+ + ATP + L-Isoleucine + tRNA(Ile) => PPi + AMP + L-Isoleucyl-tRNA(Ile) | cytosol | 6.1.1.5 | smc00908 | -
L-Leucyl-tRNA(Leu) synthetase | H+ + ATP + L-Leucine + tRNA(Leu) => PPi + AMP + L-Leucyl-tRNA | cytosol | 6.1.1.4 | smc02804 | -
L-Lysyl-tRNA(Lys) synthetase | H+ + ATP + L-Lysine + tRNA(Lys) => PPi + AMP + L-Lysyl-tRNA | cytosol | 6.1.1.6 | smc03173 | -
L-Methionyl-tRNA(Met) synthetase | H+ + ATP + L-Methionine + tRNA(Met) => PPi + AMP + L-Methionyl-tRNA | cytosol | 6.1.1.10 | smc01192 | -
L-Phenylalanyl-tRNA(Phe) synthetase | H+ + ATP + L-Phenylalanine + tRNA(Phe) => PPi + AMP + L-Phenylalanyl-tRNA(Phe) | cytosol | 6.1.1.20 | smc00365 and smc00366 | -
L-Prolyl-tRNA(Pro) synthetase | H+ + ATP + L-Proline + tRNA(Pro) => PPi + AMP + L-Prolyl-tRNA(Pro) | cytosol | 6.1.1.15 | smc01934 | -
L-Seryl-tRNA(Ser) synthetase | H+ + ATP + L-Serine + tRNA(Ser) => PPi + AMP + L-Seryl-tRNA(Ser) | cytosol | 6.1.1.11 | smc02064 | -
L-Threonyl-tRNA(Thr) synthetase | L-Threonine + H+ + ATP + tRNA(Thr) => PPi + AMP + L-Threonyl-tRNA(Thr) | cytosol | 6.1.1.3 | smc01010 | -
L-Tryptophanyl-tRNA(Trp) synthetase | H+ + ATP + L-Tryptophan + tRNA(Trp) => PPi + AMP + L-Tryptophanyl-tRNA(Trp) | cytosol | 6.1.1.2 | smc01121 | -
L-Tyrosyl-tRNA(Tyr) synthetase | H+ + ATP + L-Tyrosine + tRNA(Tyr) => PPi + AMP + L-Tyrosyl-tRNA(Tyr) | cytosol | 6.1.1.1 | smc00526 | -
L-Valyl-tRNA(Val) synthetase | H+ + ATP + L-Valine + tRNA(Val) => PPi + AMP + L-Valyl-tRNA(Val) | cytosol | 6.1.1.9 | smc02080 | -
L-Histidyl-tRNA(His) synthetase | H+ + ATP + L-Histidine + tRNA(His) => PPi + AMP + L-Histidyl-tRNA(His) | cytosol | 6.1.1.21 | smc00919 | -

Genes: smc00475, smc02073, smc01350, smc01352, smc01353, smc01756, smc02551, smc00851, smc00855, smc00908, smc02804, smc03173, smc01192, smc00365, smc00366, smc01934, smc02064, smc01010, smc01121, smc00526, smc02080, smc00919

Subsystem: Aminoacyl-tRNA biosynthesis